Exchange and demand reactions in Chlamydia pneumoniae J138
Subsystem of 138677.3 (emmamglass/Bacterial_Pathogens_GENRE_Database), a genome-scale metabolic model of Chlamydia pneumoniae J138. It holds 46 reactions.

Boundary reactions, extracellular, both ways: TPP; Dethiobiotin; K+; 3-Methyl-2-oxobutanoate; Squalene 2,3-oxide; FADH2; Glycerophosphoglycerol; LL-2,6-Diaminopimelate; Mn2+; L-Histidine; Mg; Ca2+; Sulfite; Na+; 3MOP; L-met-L-ala; Co3+; CoproporphyrinogenIII; H+; methymenaquinol 7; Phosphate; L-Alanine; L-Arginine; L-Asparagine; L-Aspartate; L-Cysteine; L-Glutamine; L-Glutamate; Glycine; L-Isoleucine; L-Leucine; L-Lysine; L-Methionine; L-Phenylalanine; L-Proline; L-Serine; L-Threonine; L-Tryptophan; L-Tyrosine; L-Valine; D-Glucose; Co2+; Fe2+; Cl-; Histidine.

Boundary reactions, cytosol, leaves the system: Biomass.